SRR9205536.asm1 (Gibbons-Lab/2021_microbiome_course_data): Nucleotides
Organism: an organism or community that the file does not name
5 reactions and 2 genes.
The model file names no subsystems; reactions are grouped by the subsystem or pathway that their identifiers have in BiGG, VMH, KEGG or MetaCyc, so a group may be only a fragment of its pathway.

- DAMP + DATP ⇌ 2 DADP in the cytosol. Adenylate kinase (d form), encoded by k141_68_352.
- H2O + 3'-Phosphoadenylyl sulfate → Adenosine 5'-phosphosulfate + Phosphate in the cytosol. 3'-Phospho-5'-adenylyl sulfate 3'-phosphohydrolase (EC 3.1.3.7), encoded by k141_30_34.
- CMP + CTP ⇌ 2 CDP in the cytosol. Adenylate kinase, encoded by k141_68_352.
- CTP + DCMP ⇌ CDP + DCDP in the cytosol. Adenylate kinase, encoded by k141_68_352.
- ATP + H+ + Sulfate → Adenosine 5'-phosphosulfate + Diphosphate in the cytosol. Sulfate adenylyltransferase (EC 2.7.7.4), no gene assigned.

Genes: k141_68_352, k141_30_34